results_no_weight_file (opencobra/cobratoolbox): Steroid hormone biosynthesis (part 1 of 3)
Organism: Escherichia coli str. K-12 substr. MG1655
411 reactions.
The model file names no subsystems; reactions are grouped by the subsystem or pathway that their identifiers have in BiGG, VMH, KEGG or MetaCyc, so a group may be only a fragment of its pathway.

1. 3'-Phosphoadenylylsulfate:phenolic-steroid sulfotransferase
   paps + Estradiol c ⇌ pap + Estradiol-17beta 3-sulfate  (cytosol)

2. 3'-Phosphoadenylylsulfate:phenolic-steroid sulfotransferase
   paps + 2-Methoxyestrone ⇌ pap + 2-Methoxyestrone 3-sulfate  (cytosol)

3. 3'-Phosphoadenylylsulfate:phenolic-steroid sulfotransferase
   paps + 2-Methoxyestradiol-17beta ⇌ pap + 2-Methoxyestradiol-17beta 3-sulfate  (cytosol)

4. 3'-Phosphoadenylylsulfate:estrone 3-sulfotransferase
   paps + Estrone cytosol ⇌ pap + Estrone 3-sulfate  (cytosol)

5. Estrone 3-sulfate sulfohydrolase
   H2O + Estrone 3-sulfate ⇌ so4 + Estrone cytosol  (cytosol)

6. Estradiol-17alpha:NAD+ 17-oxidoreductase
   Nicotinamide adenine dinucleotide + 17alpha-Estradiol ⇌ H+ + Nicotinamide adenine dinucleotide - reduced + Estrone cytosol  (cytosol)

7. Estradiol-17alpha:NADP+ 16-oxidoreductase
   Nicotinamide adenine dinucleotide phosphate + 17alpha-Estradiol ⇌ H+ + Nicotinamide adenine dinucleotide phosphate - reduced + Estrone cytosol  (cytosol)

8. Aromatase
   for + H2O + Oxidized flavoprotein + Estrone cytosol ⇌ O2 + Reduced flavoprotein + 19-Oxoandrostendione  (cytosol)

9. Aromatase
   O2 + Reduced flavoprotein + Androst-4-ene-3,17-dione ⇌ H2O + Oxidized flavoprotein + 19-Hydroxyandrostenedione  (cytosol)

10. Androstenedione 7alpha-hydroxylase
   O2 + Reduced flavoprotein + Androst-4-ene-3,17-dione ⇌ H2O + Oxidized flavoprotein + 7alpha-Hydroxyandrostenedione  (cytosol)

11. Aromatase
   O2 + Reduced flavoprotein + Tststerone c ⇌ H2O + Oxidized flavoprotein + 19-Hydroxytestosterone  (cytosol)

12. testosterone 7alpha-hydroxylase
   O2 + Reduced flavoprotein + Tststerone c ⇌ H2O + Oxidized flavoprotein + 7alpha-Hydroxytestosterone  (cytosol)

13. Aromatase
   for + H2O + Estradiol c + Oxidized flavoprotein ⇌ O2 + Reduced flavoprotein + 19-Oxotestosterone  (cytosol)

14. Aromatase
   O2 + Reduced flavoprotein + 19-Hydroxyandrostenedione ⇌ 2 H2O + Oxidized flavoprotein + 19-Oxoandrostendione  (cytosol)

15. Aromatase
   O2 + Reduced flavoprotein + 19-Hydroxytestosterone ⇌ 2 H2O + Oxidized flavoprotein + 19-Oxotestosterone  (cytosol)

16. rxn06779
   A + 7alpha-Hydroxytestosterone ⇌ AH2 + 7alpha-Hydroxyandrostenedione  (cytosol)

17. Androst-4-ene-3,17-dione,hydrogen-donor:oxygen oxidoreductase
   O2 + AH2 + Androst-4-ene-3,17-dione ⇌ H2O + A + Testololactone  (cytosol)

18. Progesterone,hydrogen-donor:oxygen oxidoreductase
   O2 + AH2 + Prgstrn c ⇌ H2O + A + 17alpha-Hydroxyprogesterone  (cytosol)

19. 17alpha-Hydroxyprogesterone acetaldehyde-lyase
   17alpha-Hydroxyprogesterone ⇌ Acetaldehyde + Androst-4-ene-3,17-dione  (cytosol)

20. 17alpha-Hydroxypregnenolone acetaldehyde-lyase
   17alpha-Hydroxypregnenolone ⇌ Acetaldehyde + dhea  (cytosol)

21. 3beta-Hydroxyandrost-5-en-17-one:NAD+ 3-oxidoreductase
   Nicotinamide adenine dinucleotide + dhea ⇌ H+ + Nicotinamide adenine dinucleotide - reduced + Androst-4-ene-3,17-dione  (cytosol)

22. 5beta-androstane-3,17-dione:NADP+ 4,5-oxidoreductase
   Nicotinamide adenine dinucleotide phosphate + 5beta-Androstane-3,17-dione ⇌ H+ + Nicotinamide adenine dinucleotide phosphate - reduced + Androst-4-ene-3,17-dione  (cytosol)

23. Testosterone:NAD+ oxidoreductase
   Nicotinamide adenine dinucleotide + Tststerone c ⇌ H+ + Nicotinamide adenine dinucleotide - reduced + Androst-4-ene-3,17-dione  (cytosol)

24. Testosterone:NADP+ 17-oxidoreductase
   Nicotinamide adenine dinucleotide phosphate + Tststerone c ⇌ H+ + Nicotinamide adenine dinucleotide phosphate - reduced + Androst-4-ene-3,17-dione  (cytosol)

25. Androstenedione,reduced-adrenal-ferredoxin:oxygen oxidoreductase
   O2 + Reduced adrenodoxin + Androst-4-ene-3,17-dione ⇌ H2O + Oxidized adrenodoxin + 11beta-Hydroxyandrost-4-ene-3,17-dione  (cytosol)

26. Cholesterol:oxygen oxidoreductase (side-chain-cleaving)
   H+ + O2 + Chsterol c + 2 Reduced adrenodoxin ⇌ H2O + 7 alpha-Hydroxycholesterol + 2 Oxidized adrenodoxin  (cytosol)

27. rxn11562
   H+ + O2 + Chsterol c + 2 Reduced adrenodoxin ⇌ H2O + 2 Oxidized adrenodoxin + 22beta-Hydroxycholesterol  (cytosol)

28. Corticosterone,reduced-adrenal-ferredoxin:oxygen oxidoreductase
   O2 + Reduced adrenodoxin + Corticosterone ⇌ H2O + Oxidized adrenodoxin + 18-Hydroxycorticosterone  (cytosol)

29. rxn11980
   O2 + Reduced adrenodoxin + 18-Hydroxycorticosterone ⇌ 2 H2O + Oxidized adrenodoxin + Aldstrn c  (cytosol)

30. 20alpha,22beta-Dihydroxycholesterol,ferredoxin:oxygen oxidoreductase
   2 H+ + O2 + 2 Reduced adrenodoxin + 20alpha,22beta-Dihydroxycholesterol ⇌ 2 H2O + 2 Oxidized adrenodoxin + Prgnlone c + 4-Methylpentanal  (cytosol)

31. 17alpha,20alpha-Dihydroxycholesterol:oxygen oxidoreductase
   4 H+ + 2 O2 + 4 Reduced adrenodoxin + 17alpha,20alpha-Dihydroxycholesterol ⇌ 3 H2O + 4 Oxidized adrenodoxin + 4-Methylpentanal + 17alpha-Hydroxypregnenolone  (cytosol)

32. 17alpha-Hydroxypregnenolone:NAD+ 3-oxidoreductase
   Nicotinamide adenine dinucleotide + 17alpha-Hydroxypregnenolone ⇌ H+ + Nicotinamide adenine dinucleotide - reduced + 17alpha-Hydroxyprogesterone  (cytosol)

33. 17alpha,20alpha-Dihydroxypregn-4-en-3-one:NADP+ 20-oxidoreductase
   Nicotinamide adenine dinucleotide phosphate + 17alpha,20alpha-Dihydroxypregn-4-en-3-one ⇌ H+ + Nicotinamide adenine dinucleotide phosphate - reduced + 17alpha-Hydroxyprogesterone  (cytosol)

34. 17alpha-Hydroxyprogesterone,hydrogen-donor:oxygen oxidoreductase
   O2 + AH2 + 17alpha-Hydroxyprogesterone ⇌ H2O + A + 11docrtsl c  (cytosol)

35. Steroid,reduced ferredoxin:oxygen oxidoreductase (11-hydroxylating)
   O2 + Reducedferredoxin + 11docrtsl c ⇌ H2O + Oxidizedferredoxin + Crtsl c  (cytosol)

36. Progesterone,reduced ferredoxin:oxygen oxidoreductase
   O2 + Reducedferredoxin + Prgstrn c ⇌ H2O + Oxidizedferredoxin + 11beta-Hydroxyprogesterone  (cytosol)

37. Steroid,reduced-adrenal-ferredoxin:oxygen oxidoreductase
   O2 + Reducedferredoxin + 17alpha-Hydroxyprogesterone ⇌ H2O + Oxidizedferredoxin + 21-Deoxycortisol  (cytosol)

38. 11-Deoxycorticosterone,reduced ferredoxin:oxygen oxidoreductase
   O2 + Reducedferredoxin + 11-Deoxycorticosterone ⇌ H2O + Oxidizedferredoxin + Corticosterone  (cytosol)

39. 17alpha,21-Dihydroxypregnenolone:oxygen oxidoreductase
   O2 + Reducedferredoxin + 17alpha,21-Dihydroxypregnenolone ⇌ H2O + Oxidizedferredoxin + 11beta,17alpha,21-Trihydroxypregnenolone  (cytosol)

40. Cortisol delta5-delat4-isomerase
   H+ + Nicotinamide adenine dinucleotide - reduced + Crtsl c ⇌ Nicotinamide adenine dinucleotide + 11beta,17alpha,21-Trihydroxypregnenolone  (cytosol)

41. Corticosterone:NADP+ 11-oxidoreductase
   Nicotinamide adenine dinucleotide phosphate + Corticosterone ⇌ H+ + Nicotinamide adenine dinucleotide phosphate - reduced + 11-Dehydrocorticosterone  (cytosol)

42. R08994
   11-Dehydrocorticosterone ⇌ 21-Hydroxy-5beta-pregnane-3,11,20-trione  (cytosol)

43. 3alpha,21-Dihydroxy-5beta-pregnane-11,20-dione:NAD+ oxidoreductase
   Nicotinamide adenine dinucleotide + 5beta-Pregnane-3alpha,21-diol-11,20-dione ⇌ H+ + Nicotinamide adenine dinucleotide - reduced + 21-Hydroxy-5beta-pregnane-3,11,20-trione  (cytosol)

44. 3alpha,21-Dihydroxy-5beta-pregnane-11,20-dione:NADP+ oxidoreductase
   Nicotinamide adenine dinucleotide phosphate + 5beta-Pregnane-3alpha,21-diol-11,20-dione ⇌ H+ + Nicotinamide adenine dinucleotide phosphate - reduced + 21-Hydroxy-5beta-pregnane-3,11,20-trione  (cytosol)

45. 11beta-Hydroxyprogesterone,hydrogen-donor:oxygen oxidoreductase
   O2 + AH2 + 11beta-Hydroxyprogesterone ⇌ H2O + A + Corticosterone  (cytosol)

46. Progesterone,hydrogen-donor:oxygen oxidoreductase (21-hydroxylating)
   O2 + AH2 + Prgstrn c ⇌ H2O + A + 11-Deoxycorticosterone  (cytosol)

47. 21-Hydroxypregnenolone:NAD+ 3-oxidoreductase
   Nicotinamide adenine dinucleotide + 21-Hydroxypregnenolone ⇌ H+ + Nicotinamide adenine dinucleotide - reduced + 11-Deoxycorticosterone  (cytosol)

48. 5alpha-Dihydrodeoxycorticosterone:NADP+ 5-oxidoreductase
   H+ + Nicotinamide adenine dinucleotide phosphate - reduced + 11-Deoxycorticosterone ⇌ Nicotinamide adenine dinucleotide phosphate + Allopregnane-21-ol-3,20-dione  (cytosol)

49. 3alpha,21-dihydroxy-5alpha-pregnan-20-one:NADP+ 3-oxidoreductase(A-specific)
   H+ + Nicotinamide adenine dinucleotide phosphate - reduced + Allopregnane-21-ol-3,20-dione ⇌ Nicotinamide adenine dinucleotide phosphate + 5-alpha-THDOC  (cytosol)

50. Progesterone,hydrogen-donor:oxygen oxidoreductase
   O2 + AH2 + Prgstrn c ⇌ H2O + A + 11alpha-Hydroxyprogesterone  (cytosol)

51. 5beta-Pregnane-3,20-dione:(acceptor) delta4-oxidoreductase
   A + 5beta-Pregnane-3,20-dione ⇌ AH2 + Prgstrn c  (cytosol)

52. 17beta-Hydroxyandrostan-3-one:(acceptor) delta4-oxidoreductase
   A + 5alpha-Dihydrotestosterone ⇌ AH2 + Tststerone c  (cytosol)

53. 21-Deoxycortisol,hydrogen-donor:oxygen oxidoreductase
   O2 + AH2 + 21-Deoxycortisol ⇌ H2O + A + Crtsl c  (cytosol)

54. Estradiol-17beta,hydrogen-donor:oxygen oxidoreductase
   O2 + AH2 + Estradiol c ⇌ H2O + A + 6beta-Hydroxyestradiol-17beta  (cytosol)

55. Pregnenolone,hydrogen-donor:oxygen oxidoreductase
   O2 + AH2 + Prgnlone c ⇌ H2O + A + 17alpha-Hydroxypregnenolone  (cytosol)

56. 17alpha-Hydroxypregnenolone,hydrogen-donor:oxygen oxidoreductase
   H+ + Nicotinamide adenine dinucleotide phosphate - reduced + O2 + 17alpha-Hydroxypregnenolone ⇌ H2O + Nicotinamide adenine dinucleotide phosphate + 17alpha,21-Dihydroxypregnenolone  (cytosol)

57. 11-Deoxycortisol delta5-delat4-isomerase
   H+ + Nicotinamide adenine dinucleotide - reduced + 11docrtsl c ⇌ Nicotinamide adenine dinucleotide + 17alpha,21-Dihydroxypregnenolone  (cytosol)

58. 17alpha-hydroxylase/17,20-lyase
   O2 + AH2 + 17alpha-Hydroxypregnenolone ⇌ ac + H2O + A + dhea  (cytosol)

59. Pregnenolone,hydrogen-donor:oxygen oxidoreductase (21-hydroxylating)
   O2 + AH2 + Prgnlone c ⇌ H2O + A + 21-Hydroxypregnenolone  (cytosol)

60. Steroid,hydrogen-donor:oxygen oxidoreductase
   H2O + A + 21-Deoxycortisol ⇌ O2 + AH2 + 11beta-Hydroxyprogesterone  (cytosol)

61. 17alpha-hydroxylase/17,20-lyase
   O2 + AH2 + 17alpha-Hydroxyprogesterone ⇌ ac + H2O + A + Androst-4-ene-3,17-dione  (cytosol)

62. 3beta-Hydroxyandrost-5-en-17-one 3-sulfate sulfohydrolase
   H2O + Dehydroepiandrosterone sulfate ⇌ so4 + dhea  (cytosol)

63. 3'-phosphoadenylylsulfate:alcohol sulfotransferase
   paps + dhea ⇌ pap + Dehydroepiandrosterone sulfate  (cytosol)

64. 3'-phosphoadenylyl-sulfate:cholesterol sulfotransferase
   paps + Chsterol c ⇌ pap + Cholesterol sulfate  (cytosol)

65. Cholesterol-sulfate sulfohydrolase
   so4 + Chsterol c ⇌ H2O + Cholesterol sulfate  (cytosol)

66. 3'-phosphoadenylyl-sulfate:pregnenolone sulfotransferase
   paps + Prgnlone c ⇌ pap + Pregnenolone sulfate  (cytosol)

67. Pregnenolone-sulfate sulfohydrolase
   so4 + Prgnlone c ⇌ H2O + Pregnenolone sulfate  (cytosol)

68. Androst-5-ene-3beta,17beta-diol:NAD+ oxidoreductase
   Nicotinamide adenine dinucleotide + Androst-5-ene-3beta,17beta-diol ⇌ H+ + Nicotinamide adenine dinucleotide - reduced + dhea  (cytosol)

69. Androst-5-ene-3beta,17beta-diol:NADP+ oxidoreductase
   Nicotinamide adenine dinucleotide phosphate + Androst-5-ene-3beta,17beta-diol ⇌ H+ + Nicotinamide adenine dinucleotide phosphate - reduced + dhea  (cytosol)

70. rxn02448
   H+ + Nicotinamide adenine dinucleotide phosphate - reduced + O2 + dhea ⇌ H2O + Nicotinamide adenine dinucleotide phosphate + eandrstrn  (cytosol)

71. 16alpha-Hydroxyandrost-4-ene-3,17-dione delta5-delat4-isomerase
   H+ + Nicotinamide adenine dinucleotide - reduced + 4-Androsten-16alpha-ol-3,17-dione ⇌ Nicotinamide adenine dinucleotide + eandrstrn  (cytosol)

72. 3beta-hydroxyandrost-5-en-17-one,NADPH:oxygen oxidoreductase(7alpha-hydroxylating)
   H+ + Nicotinamide adenine dinucleotide phosphate - reduced + O2 + dhea ⇌ H2O + Nicotinamide adenine dinucleotide phosphate + 7alpha-OH-DHEA  (cytosol)

73. Cortisol:NAD+ 11-oxidoreductase
   Nicotinamide adenine dinucleotide + Crtsl c ⇌ H+ + Nicotinamide adenine dinucleotide - reduced + Cortsn r  (cytosol)

74. Cortisol:NADP+ 11-oxidoreductase
   Nicotinamide adenine dinucleotide phosphate + Crtsl c ⇌ H+ + Nicotinamide adenine dinucleotide phosphate - reduced + Cortsn r  (cytosol)

75. 17alpha,21-dihydroxy-5beta-pregnane-3,11,20-trione:NADP+
   Nicotinamide adenine dinucleotide phosphate + 4,5beta-Dihydrocortisone ⇌ H+ + Nicotinamide adenine dinucleotide phosphate - reduced + Cortsn r  (cytosol)

76. 11beta,17alpha,21-Trihydroxy-5beta-pregnane-3,20-dione:NADP+
   Nicotinamide adenine dinucleotide phosphate + 5beta-Pregnane-11beta,17alpha,21-triol-3,20-dione ⇌ H+ + Nicotinamide adenine dinucleotide phosphate - reduced + Crtsl c  (cytosol)

77. R08995
   Crtsl c ⇌ 11beta-Hydroxyandrost-4-ene-3,17-dione  (cytosol)

78. 11beta-Hydroxyandrost-4-ene-3,17-dione:NADP+ 11-oxidoreductase
   Nicotinamide adenine dinucleotide phosphate + 11beta-Hydroxyandrost-4-ene-3,17-dione ⇌ H+ + Nicotinamide adenine dinucleotide phosphate - reduced + Adrenosterone  (cytosol)

79. 11beta,17beta-dihydroxy-4-androsten-3-one:NAD+ 17-oxidoreductase
   Nicotinamide adenine dinucleotide + 11beta-Hydroxytestosterone ⇌ H+ + Nicotinamide adenine dinucleotide - reduced + 11beta-Hydroxyandrost-4-ene-3,17-dione  (cytosol)

80. 11beta,17beta-dihydroxy-4-androsten-3-one:NADP+ 17-oxidoreductase
   Nicotinamide adenine dinucleotide phosphate + 11beta-Hydroxytestosterone ⇌ H+ + Nicotinamide adenine dinucleotide phosphate - reduced + 11beta-Hydroxyandrost-4-ene-3,17-dione  (cytosol)

81. 5beta-dihydrotestosterone:NADP+ 4,5-oxidoreductase
   Nicotinamide adenine dinucleotide phosphate + 5beta-Dihydrotestosterone ⇌ H+ + Nicotinamide adenine dinucleotide phosphate - reduced + Tststerone c  (cytosol)

82. Testosterone delta5-delat4-isomerase
   H+ + Nicotinamide adenine dinucleotide - reduced + Tststerone c ⇌ Nicotinamide adenine dinucleotide + Androst-5-ene-3beta,17beta-diol  (cytosol)

83. UDPglucuronate beta-D-glucuronosyltransferase(acceptor-unspecific)
   UDP-D-glucuronate + Tststerone c ⇌ UDP C9H11N2O12P2 + Testosterone 3-glucosiduronic acid  (cytosol)

84. UDPglucuronate beta-D-glucuronosyltransferase(acceptor-unspecific)
   UDP-D-glucuronate + Estrone cytosol ⇌ UDP C9H11N2O12P2 + Estrone 3-glucosiduronic acid  (cytosol)

85. UDPglucuronate beta-D-glucuronosyltransferase(acceptor-unspecific)
   UDP-D-glucuronate + Andrstrn c ⇌ UDP C9H11N2O12P2 + Androsterone glucuronide  (cytosol)

86. UDPglucuronate beta-D-glucuronosyltransferase(acceptor-unspecific)
   UDP-D-glucuronate + Estradiol c ⇌ UDP C9H11N2O12P2 + 17beta-estradiol 3-glucosiduronic acid  (cytosol)

87. UDPglucuronate beta-D-glucuronosyltransferase(acceptor-unspecific)
   UDP-D-glucuronate + 3alpha-Hydroxy-5beta-androstan-17-one ⇌ UDP C9H11N2O12P2 + Etiocholan-3alpha-ol-17-one 3-glucuronide  (cytosol)

88. UDPglucuronate beta-D-glucuronosyltransferase(acceptor-unspecific)
   UDP-D-glucuronate + 2-Methoxyestrone ⇌ UDP C9H11N2O12P2 + 2-Methoxyestrone 3-glucuronide  (cytosol)

89. UDPglucuronate beta-D-glucuronosyltransferase(acceptor-unspecific)
   UDP-D-glucuronate + 2-Methoxyestradiol-17beta ⇌ UDP C9H11N2O12P2 + 2-Methoxy-estradiol-17beta 3-glucuronide  (cytosol)

90. UDPglucuronate beta-D-glucuronosyltransferase(acceptor-unspecific)
   UDP-D-glucuronate + Estriol c ⇌ UDP C9H11N2O12P2 + 16-Glucuronide-estriol  (cytosol)

91. 20alpha-Hydroxy-4-pregnen-3-one:NAD+ 20-oxidoreductase
   Nicotinamide adenine dinucleotide + (S)-20-Hydroxypregn-4-en-3-one ⇌ H+ + Nicotinamide adenine dinucleotide - reduced + Prgstrn c  (cytosol)

92. 5alpha-pregnane-3,20-dione:NADP+ 5-oxidoreductase
   Nicotinamide adenine dinucleotide phosphate + 5alpha-Pregnane-3,20-dione ⇌ H+ + Nicotinamide adenine dinucleotide phosphate - reduced + Prgstrn c  (cytosol)

93. 20alpha-Hydroxy-4-pregnen-3-one:NADP+ 20-oxidoreductase
   Nicotinamide adenine dinucleotide phosphate + (S)-20-Hydroxypregn-4-en-3-one ⇌ H+ + Nicotinamide adenine dinucleotide phosphate - reduced + Prgstrn c  (cytosol)

94. Pregnenolone:NAD+ 3-oxidoreductase
   Nicotinamide adenine dinucleotide + Prgnlone c ⇌ H+ + Nicotinamide adenine dinucleotide - reduced + Prgstrn c  (cytosol)

95. 3-Oxo-5beta-steroid:NADP+ delta4-oxidoreductase
   H+ + Nicotinamide adenine dinucleotide phosphate - reduced + Prgstrn c ⇌ Nicotinamide adenine dinucleotide phosphate + 5beta-Pregnane-3,20-dione  (cytosol)

96. 3alpha-Hydroxy-5beta-pregnane-20-one:NAD+ oxidoreductase
   Nicotinamide adenine dinucleotide + 3alpha-Hydroxy-5beta-pregnane-20-one ⇌ H+ + Nicotinamide adenine dinucleotide - reduced + 5beta-Pregnane-3,20-dione  (cytosol)

97. 3alpha-Hydroxy-5beta-pregnane-20-one:NADP+ oxidoreductase
   Nicotinamide adenine dinucleotide phosphate + 3alpha-Hydroxy-5beta-pregnane-20-one ⇌ H+ + Nicotinamide adenine dinucleotide phosphate - reduced + 5beta-Pregnane-3,20-dione  (cytosol)

98. 20alpha-Hydroxycholesterol:oxygen oxidoreductase
   2 H+ + O2 + 2 Reduced adrenodoxin + 7 alpha-Hydroxycholesterol ⇌ H2O + 2 Oxidized adrenodoxin + 20alpha,22beta-Dihydroxycholesterol  (cytosol)

99. 22beta-Hydroxycholesterol:oxygen oxidoreductase
   2 H+ + O2 + 2 Reduced adrenodoxin + 22beta-Hydroxycholesterol ⇌ H2O + 2 Oxidized adrenodoxin + 20alpha,22beta-Dihydroxycholesterol  (cytosol)

100. pregnenolone,NADPH:oxygen oxidoreductase (7alpha-hydroxylating)
   H+ + Nicotinamide adenine dinucleotide phosphate - reduced + O2 + Prgnlone c ⇌ H2O + Nicotinamide adenine dinucleotide phosphate + 7alpha-Hydroxypregnenolone  (cytosol)

101. 11beta,21-Dihydroxy-3,20-oxo-5beta-pregnan-18-al:NADP+
   Nicotinamide adenine dinucleotide phosphate + 11beta,21-Dihydroxy-3,20-oxo-5beta-pregnan-18-al ⇌ H+ + Nicotinamide adenine dinucleotide phosphate - reduced + Aldstrn c  (cytosol)

102. R08953
   Aldstrn c ⇌ Aldosterone hemiacetal  (cytosol)

103. 20alpha-Hydroxycholesterol,hydrogen-donor:oxygen oxidoreductase
   H+ + Nicotinamide adenine dinucleotide phosphate - reduced + O2 + 7 alpha-Hydroxycholesterol ⇌ H2O + Nicotinamide adenine dinucleotide phosphate + 17alpha,20alpha-Dihydroxycholesterol  (cytosol)

104. Estradiol-17beta:NAD+ 17-oxidoreductase
   Nicotinamide adenine dinucleotide + Estradiol c ⇌ H+ + Nicotinamide adenine dinucleotide - reduced + Estrone cytosol  (cytosol)

105. Estradiol-17beta:NADP+ 17-oxidoreductase
   Nicotinamide adenine dinucleotide phosphate + Estradiol c ⇌ H+ + Nicotinamide adenine dinucleotide phosphate - reduced + Estrone cytosol  (cytosol)

106. rxn01694
   H+ + Nicotinamide adenine dinucleotide - reduced + O2 + Estrone cytosol ⇌ H2O + Nicotinamide adenine dinucleotide + 2-Hydroxyestrone  (cytosol)

107. rxn01695
   H+ + Nicotinamide adenine dinucleotide phosphate - reduced + O2 + Estrone cytosol ⇌ H2O + Nicotinamide adenine dinucleotide phosphate + 2-Hydroxyestrone  (cytosol)

108. rxn03258
   amet + 2-Hydroxyestrone ⇌ S-Adenosyl-L-homocysteine + 2-Methoxyestrone  (cytosol)

109. rxn03260
   amet + 2-Hydroxyestradiol-17beta ⇌ S-Adenosyl-L-homocysteine + 2-Methoxyestradiol-17beta  (cytosol)

110. rxn01696
   H+ + Nicotinamide adenine dinucleotide phosphate - reduced + O2 + Estrone cytosol ⇌ H2O + Nicotinamide adenine dinucleotide phosphate + 16alpha-Hydroxyestrone  (cytosol)

111. Estriol:NAD+ 17-oxidoreductase
   Nicotinamide adenine dinucleotide + Estriol c ⇌ H+ + Nicotinamide adenine dinucleotide - reduced + 16alpha-Hydroxyestrone  (cytosol)

112. Estriol:NADP+ 17-oxidoreductase
   Nicotinamide adenine dinucleotide phosphate + Estriol c ⇌ H+ + Nicotinamide adenine dinucleotide phosphate - reduced + 16alpha-Hydroxyestrone  (cytosol)

113. 3alpha-Hydroxysteroid:NAD+ oxidoreductase (A-specific)
   Nicotinamide adenine dinucleotide + Andrstrn c ⇌ H+ + Nicotinamide adenine dinucleotide - reduced + 5alpha-androstane-3,17-dione  (cytosol)

114. 3alpha-Hydroxysteroid:NADP+ oxidoreductase (A-specific)
   Nicotinamide adenine dinucleotide phosphate + Andrstrn c ⇌ H+ + Nicotinamide adenine dinucleotide phosphate - reduced + 5alpha-androstane-3,17-dione  (cytosol)

115. rxn02214
   H+ + Nicotinamide adenine dinucleotide - reduced + O2 + Estradiol c ⇌ H2O + Nicotinamide adenine dinucleotide + 2-Hydroxyestradiol-17beta  (cytosol)

116. rxn02216
   H+ + Nicotinamide adenine dinucleotide phosphate - reduced + O2 + Estradiol c ⇌ H2O + Nicotinamide adenine dinucleotide phosphate + 2-Hydroxyestradiol-17beta  (cytosol)

117. rxn02215
   H+ + Nicotinamide adenine dinucleotide phosphate - reduced + O2 + Estradiol c ⇌ H2O + Nicotinamide adenine dinucleotide phosphate + Estriol c  (cytosol)

118. 3alpha-Hydroxy-5beta-androstan-17-one:NAD+ oxidoreductase
   Nicotinamide adenine dinucleotide + 3alpha-Hydroxy-5beta-androstan-17-one ⇌ H+ + Nicotinamide adenine dinucleotide - reduced + 5beta-Androstane-3,17-dione  (cytosol)

119. 3alpha-Hydroxy-5beta-androstan-17-one:NADP+ oxidoreductase
   Nicotinamide adenine dinucleotide phosphate + 3alpha-Hydroxy-5beta-androstan-17-one ⇌ H+ + Nicotinamide adenine dinucleotide phosphate - reduced + 5beta-Androstane-3,17-dione  (cytosol)

120. Cortolone:NAD+ oxidoreductase
   Nicotinamide adenine dinucleotide + Cortolone ⇌ H+ + Nicotinamide adenine dinucleotide - reduced + Urocortisone  (cytosol)

121. Urocortisone:NAD+ oxidoreductase (B-specific)
   Nicotinamide adenine dinucleotide + Urocortisone ⇌ H+ + Nicotinamide adenine dinucleotide - reduced + 4,5beta-Dihydrocortisone  (cytosol)

122. Urocortisone:NADP+ oxidoreductase (B-specific)
   H+ + Nicotinamide adenine dinucleotide phosphate - reduced + 4,5beta-Dihydrocortisone ⇌ Nicotinamide adenine dinucleotide phosphate + Urocortisone  (cytosol)

123. Cortol:NAD+ oxidoreductase
   Nicotinamide adenine dinucleotide + Cortol ⇌ H+ + Nicotinamide adenine dinucleotide - reduced + Urocortisol  (cytosol)

124. Urocortisol:NAD+ oxidoreductase (B-specific)
   Nicotinamide adenine dinucleotide + Urocortisol ⇌ H+ + Nicotinamide adenine dinucleotide - reduced + 5beta-Pregnane-11beta,17alpha,21-triol-3,20-dione  (cytosol)

125. Urocortisol:NADP+ oxidoreductase (B-specific)
   Nicotinamide adenine dinucleotide phosphate + Urocortisol ⇌ H+ + Nicotinamide adenine dinucleotide phosphate - reduced + 5beta-Pregnane-11beta,17alpha,21-triol-3,20-dione  (cytosol)

126. 3alpha,11beta,21-Trihydroxy-20-oxo-5beta-pregnan-18-al:NAD+
   Nicotinamide adenine dinucleotide + 3alpha,11beta,21-Trihydroxy-20-oxo-5beta-pregnan-18-al ⇌ H+ + Nicotinamide adenine dinucleotide - reduced + 11beta,21-Dihydroxy-3,20-oxo-5beta-pregnan-18-al  (cytosol)

127. 3alpha,11beta,21-Trihydroxy-20-oxo-5beta-pregnan-18-al:NADP+
   Nicotinamide adenine dinucleotide phosphate + 3alpha,11beta,21-Trihydroxy-20-oxo-5beta-pregnan-18-al ⇌ H+ + Nicotinamide adenine dinucleotide phosphate - reduced + 11beta,21-Dihydroxy-3,20-oxo-5beta-pregnan-18-al  (cytosol)

128. Tetrahydrocorticosterone:NAD+ oxidoreductase (B-specific)
   Nicotinamide adenine dinucleotide + Tetrahydrocorticosterone ⇌ H+ + Nicotinamide adenine dinucleotide - reduced + 5beta-Pregnane-11beta,21-diol-3,20-dione  (cytosol)

129. Tetrahydrocorticosterone:NADP+ oxidoreductase (B-specific)
   Nicotinamide adenine dinucleotide phosphate + Tetrahydrocorticosterone ⇌ H+ + Nicotinamide adenine dinucleotide phosphate - reduced + 5beta-Pregnane-11beta,21-diol-3,20-dione  (cytosol)

130. Tetrahydrocorticosterone:NADP+ 11-oxidoreductase
   Nicotinamide adenine dinucleotide phosphate + Tetrahydrocorticosterone ⇌ H+ + Nicotinamide adenine dinucleotide phosphate - reduced + 5beta-Pregnane-3alpha,21-diol-11,20-dione  (cytosol)

131. 3alpha,20alpha,21-Trihydroxy-5beta-pregnane-11-one:NAD+
   Nicotinamide adenine dinucleotide + 3alpha,20alpha,21-Trihydroxy-5beta-pregnane-11-one ⇌ H+ + Nicotinamide adenine dinucleotide - reduced + 5beta-Pregnane-3alpha,21-diol-11,20-dione  (cytosol)

132. Pregnanediol:NAD+ oxidoreductase
   Nicotinamide adenine dinucleotide + Diol ⇌ H+ + Nicotinamide adenine dinucleotide - reduced + 3alpha-Hydroxy-5beta-pregnane-20-one  (cytosol)

133. 5alpha-pregnan-20alpha-ol-3-one:NADP+ 20-oxidoreductase
   Nicotinamide adenine dinucleotide phosphate + Allopregnan-20alpha-ol-3-one ⇌ H+ + Nicotinamide adenine dinucleotide phosphate - reduced + 5alpha-Pregnane-3,20-dione  (cytosol)

134. 3alpha-hydroxy-5alpha-pregnan-20-one:NADP+ 3-oxidoreductase(A-specific)
   H+ + Nicotinamide adenine dinucleotide phosphate - reduced + 5alpha-Pregnane-3,20-dione ⇌ Nicotinamide adenine dinucleotide phosphate + 3-alpha-OH DHP  (cytosol)

135. 5alpha-pregnane-3alpha,20alpha-diol:NADP+ 20-oxidoreductase
   Nicotinamide adenine dinucleotide phosphate + Allopregnane-3alpha,20alpha-diol ⇌ H+ + Nicotinamide adenine dinucleotide phosphate - reduced + 3-alpha-OH DHP  (cytosol)

136. 5alpha-pregnane-3alpha,20alpha-diol:NADP+ oxidoreductase(A-specific)
   H+ + Nicotinamide adenine dinucleotide phosphate - reduced + Allopregnan-20alpha-ol-3-one ⇌ Nicotinamide adenine dinucleotide phosphate + Allopregnane-3alpha,20alpha-diol  (cytosol)

137. Androstan-3alpha,17beta-diol:NADP+ oxidoreductase
   H+ + Nicotinamide adenine dinucleotide phosphate - reduced + 5alpha-Dihydrotestosterone ⇌ Nicotinamide adenine dinucleotide phosphate + Androstan-3alpha,17beta-diol  (cytosol)

138. 3'-Phosphoadenylylsulfate:phenolic-steroid sulfotransferase
   paps + Estradiol c ⇌ pap + Estradiol-17beta 3-sulfate  (extracellular space)

139. 3'-Phosphoadenylylsulfate:phenolic-steroid sulfotransferase
   paps + 2-Methoxyestrone ⇌ pap + 2-Methoxyestrone 3-sulfate  (extracellular space)

140. 3'-Phosphoadenylylsulfate:phenolic-steroid sulfotransferase
   paps + 2-Methoxyestradiol-17beta ⇌ pap + 2-Methoxyestradiol-17beta 3-sulfate  (extracellular space)

141. 3'-Phosphoadenylylsulfate:estrone 3-sulfotransferase
   paps + Estrone cytosol ⇌ pap + Estrone 3-sulfate  (extracellular space)

142. Estrone 3-sulfate sulfohydrolase
   H2O + Estrone 3-sulfate ⇌ so4 + Estrone cytosol  (extracellular space)

143. Estradiol-17alpha:NAD+ 17-oxidoreductase
   Nicotinamide adenine dinucleotide + 17alpha-Estradiol ⇌ H+ + Nicotinamide adenine dinucleotide - reduced + Estrone cytosol  (extracellular space)